Nucleotide Salvage Pathway in Saccharomyces cerevisiae S288C
Subsystem of Results_151012_glucose_0.25_iMM904_NADcorrected_1127_FTHFLm_YPD_g_m_n_c (tlawrence3/Tasmanian-Devil), a genome-scale metabolic model of Saccharomyces cerevisiae S288C. It holds 41 reactions and 15 genes.
The model file names no subsystems; reactions are grouped by the subsystem or pathway that their identifiers have in BiGG, VMH, KEGG or MetaCyc, so a group may be only a fragment of its pathway.

reaction | equation | compartment | EC | gene rule | PMID
Adenylate cyclase | AMP → cAMP | cytosol | 4.6.1.1 | CYR1 | -
3',5'-cyclic-nucleotide phosphodiesterase | cAMP → AMP | cytosol | 3.1.4.17, 3.1.4.53 | PDE2 or PDE1 | -
CMP nucleosidase | CMP → Cytosine + alpha D Ribose 5 phosphate | cytosol | 3.2.2.10 | - | -
5'-nucleotidase (XMP) | Xanthosine 5 phosphate → Xanthosine | cytosol | 3.1.3.5 | - | -
Purine-nucleoside phosphorylase (Xanthosine) | Xanthosine ⇌ alpha D Ribose 1 phosphate + Xanthine | cytosol | 2.4.2.-, 2.4.2.1 | PNP1 | -
Purine-nucleoside phosphorylase (Adenosine) | Adenosine ⇌ Adenine + alpha D Ribose 1 phosphate | cytosol | 2.4.2.1 | PNP1 | -
Adenine deaminase | Adenine → Hypoxanthine | cytosol | 3.5.4.2 | AAH1 | -
Purine-nucleoside phosphorylase (Inosine) | Inosine ⇌ Hypoxanthine + alpha D Ribose 1 phosphate | cytosol | 2.4.2.1, 2.4.2.15 | PNP1 | -
Purine-nucleoside phosphorylase (Deoxyinosine) | Deoxyinosine ⇌ 2 Deoxy D ribose 1 phosphate + Hypoxanthine | cytosol | 2.4.2.1, 2.4.2.4 | PNP1 | -
Deoxyuridine phosphorylase | Deoxyuridine ⇌ 2 Deoxy D ribose 1 phosphate + Uracil | cytosol | 2.4.2.1, 2.4.2.2, 2.4.2.3 | PNP1 | -
Purine-nucleoside phosphorylase (Deoxyadenosine) | Deoxyadenosine ⇌ 2 Deoxy D ribose 1 phosphate + Adenine | cytosol | 2.4.2.1 | PNP1 | -
Thymidine phosphorylase | Thymidine ⇌ 2 Deoxy D ribose 1 phosphate + Thymine | cytosol | 2.4.2.2, 2.4.2.4 | PNP1 | -
Pyrimidine-nucleoside phosphorylase (uracil) | Uridine ⇌ alpha D Ribose 1 phosphate + Uracil | cytosol | 2.4.2.2, 2.4.2.3 | - | -
Purine-nucleoside phosphorylase (Guanosine) | Guanosine ⇌ Guanine + alpha D Ribose 1 phosphate | cytosol | 2.4.2.1, 2.4.2.15 | PNP1 | -
Uracil phosphoribosyltransferase | 5 Phospho alpha D ribose 1 diphosphate + Uracil → UMP | cytosol | 2.4.2.9 | FUR1 | -
5'-nucleotidase (dUMP) | UMP → Deoxyuridine | cytosol | 3.1.3.5, 3.1.3.89 | - | -
Deoxyuridine kinase (ATP:Deoxyuridine) | Deoxyuridine → UMP | cytosol | 2.7.1.145, 2.7.1.21 | - | -
5'-nucleotidase (UMP) | UMP → Uridine | cytosol | 3.1.3.5 | SDT1 | -
Uridine kinase  ATPUridine | Uridine → UMP | cytosol | 2.7.1.213, 2.7.1.48 | URK1 | -
Thymidylate synthase | 5 10 Methylenetetrahydrofolate + UMP → 7 8 Dihydrofolate + dTMP | cytosol | 2.1.1.45 | CDC21 | -
5'-nucleotidase (dTMP) | dTMP → Thymidine | cytosol | 3.1.3.35, 3.1.3.5, 3.1.3.89 | - | -
Thymidine kinase (ATP:thymidine) | Thymidine → dTMP | cytosol | 2.7.1.145, 2.7.1.21 | - | -
Uridine kinase (GTP:Uridine) | Uridine → UMP | cytosol | 2.7.1.48 | URK1 | -
5'-nucleotidase (dCMP) | CMP → Deoxycytidine | cytosol | 3.1.3.5, 3.1.3.89 | - | -
5'-nucleotidase (CMP) | CMP → Cytidine | cytosol | 3.1.3.5, 3.1.3.91 | SDT1 | -
Cytidine kinase (GTP) | Cytidine → CMP | cytosol | 2.7.1.213, 2.7.1.48 | URK1 | -
5'-nucleotidase (dAMP) | AMP → Deoxyadenosine | cytosol | 3.1.3.5, 3.1.3.89 | - | -
Deoxyadenosine deaminase | Deoxyadenosine → Deoxyinosine | cytosol | 3.5.4.4 | AAH1 | -
5'-nucleotidase (AMP) | AMP → Adenosine | cytosol | 3.1.3.5 | - | -
Adenosine deaminase | Adenosine → Inosine | cytosol | 3.5.4.4 | AAH1 | -
Insosine kinase | Inosine → IMP | cytosol | 2.7.1.73 | - | -
5'-nucleotidase (IMP) | IMP → Inosine | cytosol | 3.1.3.5, 3.1.3.99 | ISN1 | -
Adenosine kinase | Adenosine → AMP | cytosol | 2.7.1.20, 2.7.1.74 | ADO1 | -
Ribonucleoside-diphosphate reductase (GDP) | Reduced_thioredoxin → Oxidized_thioredoxin | cytosol | 1.17.4.1 | ((RNR1 and RNR2) and TRX1) or ((RNR1 and RNR2) and TRX2) | -
Ribonucleoside triphosphate reductase  ATP | Reduced_thioredoxin → Oxidized_thioredoxin | cytosol | 1.17.4.2 | TRX1 or TRX2 | -
Ribonucleoside triphosphate reductase  GTP | Reduced_thioredoxin → Oxidized_thioredoxin | cytosol | 1.17.4.2 | TRX1 or TRX2 | -
Ribonucleoside triphosphate reductase  CTP | Reduced_thioredoxin → Oxidized_thioredoxin | cytosol | 1.17.4.2 | TRX2 or TRX1 | -
Ribonucleoside triphosphate reductase  UTP | Reduced_thioredoxin → Oxidized_thioredoxin | cytosol | 1.17.4.2 | TRX1 or TRX2 | -
Guanosine kinase | Guanosine → GMP | cytosol | 2.7.1.73 | - | -
5'-nucleotidase (dGMP) | GMP → Deoxyguanosine | cytosol | 3.1.3.5, 3.1.3.89 | - | -
5'-nucleotidase (GMP) | GMP → Guanosine | cytosol | 3.1.3.5 | - | -

Genes: AAH1, CYR1, ADO1, URK1, PNP1, ISN1, SDT1, PDE2, PDE1, RNR1, RNR2, TRX1, TRX2, CDC21, FUR1